Cardiolipin Biosynthesis CL(10:0/10:0/a-17:0/i-21:0) (SMP0597372)

Organism: Rattus norvegicus
Category: Metabolite Pathway / Metabolic
Propagated by homology from SMP0175653

Description:
Cardiolipin (CL) is an important component of the inner mitochondrial membrane where it constitutes about 20% of the total lipid composition. It is essential for the optimal function of numerous enzymes that are involved in mitochondrial energy metabolism (Wikipedia). Cardiolipin biosynthesis occurs mainly in the mitochondria, but there also exists an alternative synthesis route for CDP-diacylglycerol that takes place in the endoplasmic reticulum. This second route may supplement this pathway. All membrane-localized enzymes are coloured dark green in the image. First, dihydroxyacetone phosphate (or glycerone phosphate) from glycolysis is used by the cytosolic enzyme glycerol-3-phosphate dehydrogenase [NAD(+)] to synthesize sn-glycerol 3-phosphate. Second, the mitochondrial outer membrane enzyme glycerol-3-phosphate acyltransferase esterifies an acyl-group to the sn-1 position of sn-glycerol 3-phosphate to form 1-acyl-sn-glycerol 3-phosphate (lysophosphatidic acid or LPA). Third, the enzyme 1-acyl-sn-glycerol-3-phosphate acyltransferase converts LPA into phosphatidic acid (PA or 1,2-diacyl-sn-glycerol 3-phosphate) by esterifying an acyl-group to the sn-2 position of the glycerol backbone. PA is then transferred to the inner mitochondrial membrane to continue cardiolipin synthesis. Fourth, magnesium-dependent phosphatidate cytidylyltransferase catalyzes the conversion of PA into CDP-diacylglycerol. Fifth, CDP-diacylglycerol--glycerol-3-phosphate 3-phosphatidyltransferase synthesizes phosphatidylglycerophosphate (PGP). Sixth, phosphatidylglycerophosphatase and protein-tyrosine phosphatase dephosphorylates PGP to form phosphatidylglycerol (PG). Last, cardiolipin synthase catalyzes the synthesis of cardiolipin by transferring a phosphatidyl group from a second CDP-diacylglycerol to PG. It requires a divalent metal cation cofactor.

References:
PMID 15057822, PMID 22673903, PMID 15489334, PMID 15632090